Cardiolipin Biosynthesis CL(15:1(9Z)/15:1(11Z)/15:1(9Z)/15:1(11Z)) (SMP0011254, PW012112)

Organism: Saccharomyces cerevisiae
Category: Metabolic

Summary:
The biosynthesis of cardiolipin (CL) begins in the endoplasmic reticulum. Glycerone phosphate interacts with an NADPH resulting in the release of NADP and glycerol 3-phosphate. Glycerol 3-phosphate reacts with glycerol-3-phosphate O-acyltransferase resulting in the release of 1-acyl-sn-glycerol 3-phosphate (lysophosphatidic acid or LysoPA). The resulting compound reacts with an acyl-CoA via lysophosphatidate acyltransferase, resulting in the release of a phosphatidic acid (PA or 1,2-diacyl-sn-glycerol 3-phosphate). Phosphatidic acid is transported to the mitochondrial outer membrane. Once in, it gets transported into the mitochondrial inner membrane. The phosphatidic acid reacts with cytidine triphosphate through a phosphatidate cytidyltransferase resulting in the release of a CDP-diacylglycerol (CDP-DG). The resulting compound reacts with a glycerol 3-phosphate through a CDP-diacylglycerol-glycerol-3-phosphate 3-phosphatidyltransferase resulting in the release of cytidine monophosphate and phosphatidylglycerophosphate (PGP). PGP reacts with phosphatidylglycerophosphatase GEP4 resulting in the release of phosphatidylglycerol (PG). PG reacts with a CDP-DG through a cardiolipin synthase resulting in the release of CL and cytidine monophosphate. Cardiolipin remodelling begins with the removal of an acyl chain to form 1-monolysocardiolipin (1-MLCL) via the lipase Cld1p. This is followed by the enzyme Taz1p transferring an acyl chain from a phospholipid (e.g. phosphatidylcholine) to reform cardiolipin.

Reactions and transport:
1. Hydrogen Ion + Glycerone phosphate + NADPH => NADP + Glycerol 3-phosphate
2. (2E)-Hexadecenoyl-CoA + Glycerol 3-phosphate => Coenzyme A + 1-palmitoylglycerol 3-phosphate; catalysed by Glycerol-3-phosphate O-acyltransferase (GPT2, SCT1)
3. Palmityl-CoA + 1-palmitoylglycerol 3-phosphate => Coenzyme A + PA(15:1(9Z)/15:1(11Z)); catalysed by oleoyl-CoA: lysophosphatidate acyltransferase (LOA1, ALE1, TGL4, SLC1, TGL5)
4. Transport: PA(15:1(9Z)/15:1(11Z)) [Mitochondrial Outer Membrane] => PA(15:1(9Z)/15:1(11Z)) [Inner Membrane]; transporter: Ups1/Mdm35p heterodimer (UPS1, MDM35)
5. Transport: PA(15:1(9Z)/15:1(11Z)) [Endoplasmic Reticulum] => PA(15:1(9Z)/15:1(11Z)) [Mitochondrial Outer Membrane]; transporter: ERMES COMPLEX (MMM1, MDM12, MDM10, MDM34)
6. PA(15:1(9Z)/15:1(11Z)) + Cytidine triphosphate + Hydrogen Ion => CDP-DG(15:1(9Z)/15:1(11Z)) + Pyrophosphate; catalysed by Phosphatidate cytidylyltransferase (CDS1, TAM41); EC 2.7.7.41
7. CDP-DG(15:1(9Z)/15:1(11Z)) + Glycerol 3-phosphate => Cytidine monophosphate + Hydrogen Ion + PGP(15:1(9Z)/15:1(11Z)); catalysed by CDP-diacylglycerol--glycerol-3-phosphate 3-phosphatidyltransferase (PGS1); EC 2.7.8.5
8. Water + PGP(15:1(9Z)/15:1(11Z)) => PG(15:1(9Z)/15:1(11Z)) + Phosphate; catalysed by Phosphatidylglycerophosphatase GEP4, mitochondrial (GEP4); EC 3.1.3.27
9. PG(15:1(9Z)/15:1(11Z)) + CDP-DG(15:1(9Z)/15:1(11Z)) => Cytidine monophosphate + CL(15:1(9Z)/15:1(11Z)/15:1(9Z)/15:1(11Z)) + Hydrogen Ion; catalysed by Cardiolipin synthase (CMP-forming) (CRD1); EC 2.7.8.41
10. CL(15:1(9Z)/15:1(11Z)/15:1(9Z)/15:1(11Z)) => CL(15:1(9Z)/15:1(11Z)/15:1(9Z)/15:1(11Z)) (the change is not specified)
11. CL(15:1(9Z)/15:1(11Z)/15:1(9Z)/15:1(11Z)) => 1-MLCL(0:0/16:0/16:0/16:0); catalysed by lipase Cldp1 (CENPK1137D_3078)
12. 1-MLCL(0:0/16:0/16:0/16:0) => 2-MLCL(16:0/16:0/16:0/0:0)
13. 2-MLCL(16:0/16:0/16:0/0:0) => 2-MLCL(16:0/16:0/16:0/0:0) (the change is not specified)
14. 2-MLCL(16:0/16:0/16:0/0:0) => CL(15:1(9Z)/15:1(11Z)/15:1(9Z)/15:1(11Z)); catalysed by transacylase Taz1p (CENPK1137D_1833)

Proteins:
Glycerol-3-phosphate O-acyltransferase 2 (GPT2, P36148); Glycerol-3-phosphate O-acyltransferase 1 (SCT1, P32784); acyl-CoA:lyso-phospholipid acyltransferase (ALE1, Q08548); Probable 1-acyl-sn-glycerol-3-phosphate acyltransferase (SLC1, P33333); Lipase 4 (TGL4, P36165); Lysophosphatidic acid:oleoyl-CoA acyltransferase 1 (LOA1, Q06508); Lipase 5 (TGL5, Q12043); CDP-diacylglycerol--glycerol-3-phosphate 3-phosphatidyltransferase (PGS1, P25578); Phosphatidate cytidylyltransferase, mitochondrial (TAM41, P53230); Phosphatidylglycerophosphatase GEP4, mitochondrial (GEP4, P38812); Protein UPS1, mitochondrial (UPS1, Q05776); Mitochondrial distribution and morphology protein 34 (MDM34, P53083); Phosphatidate cytidylyltransferase (CDS1, P38221); Mitochondrial distribution and morphology protein 35 (MDM35, O60200); Maintenance of mitochondrial morphology protein 1 (MMM1, P41800); Mitochondrial distribution and morphology protein 10 (MDM10, P18409); Mitochondrial distribution and morphology protein 12 (MDM12, Q92328); Cardiolipin synthase (CMP-forming) (CRD1, Q07560); lipase Cldp1 (CENPK1137D_3078, N1P9W4); transacylase Taz1p (CENPK1137D_1833, N1NWI7)

Metabolites:
(2E)-Hexadecenoyl-CoA; 1-MLCL(0:0/16:0/16:0/16:0); 1-palmitoylglycerol 3-phosphate; 2-MLCL(16:0/16:0/16:0/0:0); CDP-DG(15:1(9Z)/15:1(11Z)); CL(15:1(9Z)/15:1(11Z)/15:1(9Z)/15:1(11Z)); Coenzyme A; Cytidine monophosphate; Cytidine triphosphate; Glycerol 3-phosphate; Glycerone phosphate; Hydrogen Ion; NADP; NADPH; PA(15:1(9Z)/15:1(11Z)); PG(15:1(9Z)/15:1(11Z)); PGP(15:1(9Z)/15:1(11Z)); Palmityl-CoA; Phosphate; Pyrophosphate; Water